Cardiolipin Biosynthesis CL(18:0/20:3(11Z,14Z,17Z)/22:6(4Z,7Z,10Z,13Z,16Z,19Z)/18:2(9Z,12Z)) (SMP0248076)

Organism: Homo sapiens
Category: Metabolic

Summary:
Cardiolipin (CL) is an important component of the inner mitochondrial membrane where it constitutes about 20% of the total lipid composition. It is essential for the optimal function of numerous enzymes that are involved in mitochondrial energy metabolism (Wikipedia). Cardiolipin biosynthesis occurs mainly in the mitochondria, but there also exists an alternative synthesis route for CDP-diacylglycerol that takes place in the endoplasmic reticulum. This second route may supplement this pathway. All membrane-localized enzymes are coloured dark green in the image. First, dihydroxyacetone phosphate (or glycerone phosphate) from glycolysis is used by the cytosolic enzyme glycerol-3-phosphate dehydrogenase [NAD(+)] to synthesize sn-glycerol 3-phosphate. Second, the mitochondrial outer membrane enzyme glycerol-3-phosphate acyltransferase esterifies an acyl-group to the sn-1 position of sn-glycerol 3-phosphate to form 1-acyl-sn-glycerol 3-phosphate (lysophosphatidic acid or LPA). Third, the enzyme 1-acyl-sn-glycerol-3-phosphate acyltransferase converts LPA into phosphatidic acid (PA or 1,2-diacyl-sn-glycerol 3-phosphate) by esterifying an acyl-group to the sn-2 position of the glycerol backbone. PA is then transferred to the inner mitochondrial membrane to continue cardiolipin synthesis. Fourth, magnesium-dependent phosphatidate cytidylyltransferase catalyzes the conversion of PA into CDP-diacylglycerol. Fifth, CDP-diacylglycerol--glycerol-3-phosphate 3-phosphatidyltransferase synthesizes phosphatidylglycerophosphate (PGP). Sixth, phosphatidylglycerophosphatase and protein-tyrosine phosphatase dephosphorylates PGP to form phosphatidylglycerol (PG). Last, cardiolipin synthase catalyzes the synthesis of cardiolipin by transferring a phosphatidyl group from a second CDP-diacylglycerol to PG. It requires a divalent metal cation cofactor.

Reactions among these elements:
1. Dihydroxyacetone phosphate + NADH => Glycerol 3-phosphate + NAD; enzyme: Glycerol-3-phosphate dehydrogenase [NAD(+)], cytoplasmic (GPD1)

Proteins:
Glycerol-3-phosphate dehydrogenase [NAD(+)], cytoplasmic (GPD1, P21695); 1-Acyl-sn-glycerol-3-phosphate acyltransferase epsilon (AGPAT5, Q9NUQ2); Phosphatidate cytidylyltransferase 2 (CDS2, O95674); CDP-diacylglycerol--glycerol-3-phosphate 3-phosphatidyltransferase, mitochondrial (PGS1, Q32NB8); Phosphatidylglycerophosphatase and protein-tyrosine phosphatase 1 (PTPMT1, Q8WUK0); Cardiolipin synthase (CRLS1, Q9UJA2); Glycerol-3-phosphate acyltransferase

Genes in the diagram:
GPAM

Metabolites:
CDP-DG(22:6(4Z,7Z,10Z,13Z,16Z,19Z)/18:2(9Z,12Z)); Coenzyme A; Cytidine monophosphate; Cytidine triphosphate; Dihydroxyacetone phosphate; Eicosatrienoyl-CoA; Glycerol 3-phosphate; Heptadecanoyl-CoA; Hydrogen Ion; LysoPA(18:0/0:0); NAD; NADH; PG(16:0/16:0); Phosphate; Pyrophosphate; Water

References:
PMID 16678169, PMID 21173190, PMID 22409430, PMID 18238778, PMID 16460752, PMID 24549054, PMID 7772607, PMID 14702039, PMID 17974005